One subsystem of iEaed (maureencarey/paradigm), a genome-scale metabolic model of an organism or community that the file does not name: 15 reactions.
The model file names no subsystems; reactions are grouped by the subsystem or pathway that their identifiers have in BiGG, VMH, KEGG or MetaCyc, so a group may be only a fragment of its pathway.

1. Geobacter metallireucens modelified lipid A transport via ABC system (periplasm)
   ATP [cytoplasm] + H2O [cytoplasm] + Heptosyl-glucosyl-heptosyl-heptosyl-kdo2-lipidA [cytoplasm] => ADP [cytoplasm] + H+ [cytoplasm] + Heptosyl-glucosyl-heptosyl-heptosyl-kdo2-lipidA [extracellular] + Phosphate [cytoplasm]

2. Geobacter metallireucens modelified lipid A transport via ABC system (periplasm)
   ATP [cytoplasm] + H2O [cytoplasm] + Heptosyl-glucosyl-heptosyl-heptosyl-kdo2-lipidA (glucosediamine) [cytoplasm] => ADP [cytoplasm] + H+ [cytoplasm] + Heptosyl-glucosyl-heptosyl-heptosyl-kdo2-lipidA (glucosediamine) [extracellular] + Phosphate [cytoplasm]

3. KDO(2)-lipid IV A transport via ABC system (periplasm to extracellular)
   ATP [cytoplasm] + H2O [cytoplasm] + KDO(2)-lipid IV(A) [extracellular] => ADP [cytoplasm] + H+ [cytoplasm] + KDO(2)-lipid IV(A) [cytoplasm] + Phosphate [cytoplasm]

4. Arabinose modified core oligosaccharide lipid A transport via ABC system (periplasm to extracellular)
   4-Amino-4-deoxy-L-arabinose modified core oligosaccharide lipid A [extracellular] + ATP [cytoplasm] + H2O [cytoplasm] => 4-Amino-4-deoxy-L-arabinose modified core oligosaccharide lipid A [cytoplasm] + ADP [cytoplasm] + H+ [cytoplasm] + Phosphate [cytoplasm]

5. Enterobacterial common antigen (x4) core oligosaccharide lipid A transport via ABC system (periplasm to extracellular)
   ATP [cytoplasm] + (enterobacterial common antigen)x4 core oligosaccharide lipid A [extracellular] + H2O [cytoplasm] => ADP [cytoplasm] + (enterobacterial common antigen)x4 core oligosaccharide lipid A [cytoplasm] + H+ [cytoplasm] + Phosphate [cytoplasm]

6. Phosphoethanolamine lipid IVa transport via vector periplasm to extracellular
   Periplasmic lipid A binding protein + 1' Phosphoethanolamin lipidIVa => 1' Phosphoethanolamin lipidIVa  (extracellular)

7. Phosphoethanolamine lipid A transport via ABC system (periplasm to extracellular)
   ATP [cytoplasm] + Phosphoethanolamine KDO(2)-lipid (A) [extracellular] + H2O [cytoplasm] => ADP [cytoplasm] + Phosphoethanolamine KDO(2)-lipid (A) [cytoplasm] + H+ [cytoplasm] + Phosphate [cytoplasm]

8. O16 antigen (x4) core oligosaccharide lipid A transport via ABC system (periplasm to extracellular)
   ATP [cytoplasm] + H2O [cytoplasm] + (O16 antigen)x4 core oligosaccharide lipid A [extracellular] => ADP [cytoplasm] + H+ [cytoplasm] + (O16 antigen)x4 core oligosaccharide lipid A [cytoplasm] + Phosphate [cytoplasm]

9. Core oligosaccharide lipid A diphosphate transport via ABC system (periplasm to extracellular)
   ATP [cytoplasm] + Core oligosaccharide lipid A diphosphate [extracellular] + H2O [cytoplasm] => ADP [cytoplasm] + Core oligosaccharide lipid A diphosphate [cytoplasm] + H+ [cytoplasm] + Phosphate [cytoplasm]

10. Lipid A transport via ABC system (periplasm to extracellular)
   ATP [cytoplasm] + H2O [cytoplasm] + KDO(2)-lipid (A) [extracellular] => ADP [cytoplasm] + H+ [cytoplasm] + KDO(2)-lipid (A) [cytoplasm] + Phosphate [cytoplasm]

11. Lipid A transport via ABC system (periplasm)
   ATP [cytoplasm] + H2O [cytoplasm] + KDO(2)-lipid (A) [cytoplasm] => ADP [cytoplasm] + H+ [cytoplasm] + KDO(2)-lipid (A) [extracellular] + Phosphate [cytoplasm]

12. Lipid (cold) A transport via ABC system (periplasm)
   ATP [cytoplasm] + H2O [cytoplasm] + Cold adapted KDO(2)-lipid (A) [cytoplasm] => ADP [cytoplasm] + H+ [cytoplasm] + Cold adapted KDO(2)-lipid (A) [extracellular] + Phosphate [cytoplasm]

13. Cold lipid A transport via ABC system (periplasm to extracellular)
   ATP [cytoplasm] + H2O [cytoplasm] + Cold adapted KDO(2)-lipid (A) [extracellular] => ADP [cytoplasm] + H+ [cytoplasm] + Cold adapted KDO(2)-lipid (A) [cytoplasm] + Phosphate [cytoplasm]

14. Core oligosaccharide lipid A transport via ABC system (periplasm)
   ATP [cytoplasm] + Core oligosaccharide lipid A [cytoplasm] + H2O [cytoplasm] => ADP [cytoplasm] + Core oligosaccharide lipid A [extracellular] + H+ [cytoplasm] + Phosphate [cytoplasm]

15. Core oligosaccharide lipid A transport via ABC system (periplasm to extracellular)
   ATP [cytoplasm] + Core oligosaccharide lipid A [extracellular] + H2O [cytoplasm] => ADP [cytoplasm] + Core oligosaccharide lipid A [cytoplasm] + H+ [cytoplasm] + Phosphate [cytoplasm]

Subsystem: Lipopolysaccharide Biosynthesis / Recycling